One subsystem of Pichia pastoris (opencobra/cobratoolbox), a genome-scale metabolic model of Komagataella pastoris: 19 reactions and 11 genes.

1. Transferases
   Indole_C8H7N ⇌ Indole-3-acetate_C10H9NO2  (cytoplasm)

2. L-serine hydro-lyase (adding indole; L-tryptophan-forming)
   L-Serine_C3H7NO3 + Indole_C8H7N → H2O_H2O + L-Tryptophan_C11H12N2O2  (cytoplasm)
   Genes: PAS_chr3_0634 or PAS_chr2-1_0679

3. L-tryptophan:oxygen 2,3-oxidoreductase (decyclizing)
   Oxygen_O2 + L-Tryptophan_C11H12N2O2 → L-Formylkynurenine_C11H12N2O4  (cytoplasm)
   Genes: PAS_chr1-4_0083

4. N-Formyl-L-kynurenine amidohydrolase
   H2O_H2O + L-Formylkynurenine_C11H12N2O4 → Formate_CH2O2 + L-Kynurenine_C10H12N2O3  (cytoplasm)

5. L-Kynurenine,NADPH:oxygen oxidoreductase (3-hydroxylating)
   H+_H + NADPH_C21H30N7O17P3 + Oxygen_O2 + L-Kynurenine_C10H12N2O3 → H2O_H2O + NADP+_C21H29N7O17P3 + 3-Hydroxy-L-kynurenine_C10H12N2O4  (cytoplasm)
   Genes: PAS_chr4_0830

6. 3-Hydroxy-L-kynurenine hydrolase
   H2O_H2O + 3-Hydroxy-L-kynurenine_C10H12N2O4 → L-Alanine_C3H7NO2 + 3-Hydroxyanthranilate_C7H7NO3  (cytoplasm)
   Genes: PAS_chr3_1194

7. 3-Hydroxyanthranilate:oxygen 3,4-oxidoreductase (decyclizing)
   Oxygen_O2 + 3-Hydroxyanthranilate_C7H7NO3 → 2-Amino-3-carboxymuconate semialdehyde_C7H7NO5  (cytoplasm)
   Genes: PAS_chr2-2_0311

8. 2-Amino-3-carboxymuconate semialdehyde carboxy-lyase
   2-Amino-3-carboxymuconate semialdehyde_C7H7NO5 → CO2_CO2 + 2-Aminomuconate semialdehyde_C6H7NO3  (cytoplasm)

9. 2-Aminomuconate semialdehyde:NAD+ 6-oxidoreductase
   H2O_H2O + NAD+_C21H28N7O14P2 + 2-Aminomuconate semialdehyde_C6H7NO3 → NADH_C21H29N7O14P2 + H+_H + 2-Aminomuconate_C6H7NO4  (cytoplasm)

10. Acting on the CH-NH group of donors
   H2O_H2O + NADH_C21H29N7O14P2 + H+_H + 2-Aminomuconate_C6H7NO4 → NAD+_C21H28N7O14P2 + NH3_NH3 + 2-Oxoadipate_C6H8O5  (cytoplasm)

11. 5-Hydroxyindoleacetaldehyde:NAD+ oxidoreductase
   H2O_H2O + NAD+_C21H28N7O14P2 + 5-Hydroxyindoleacetaldehyde_C10H9NO2 → NADH_C21H29N7O14P2 + H+_H + 5-Hydroxyindoleacetate_C10H9NO3  (cytoplasm)

12. 5-hydroxyindoleacetaldehyde:oxygen oxidoreductase
   H2O_H2O + Oxygen_O2 + 5-Hydroxyindoleacetaldehyde_C10H9NO2 → H2O2_H2O2 + 5-Hydroxyindoleacetate_C10H9NO3  (cytoplasm)

13. N-Formylanthranilate amidohydrolase
   H2O_H2O + Formylanthranilate_C8H7NO3 → Formate_CH2O2 + Anthranilate_C7H7NO2  (cytoplasm)

14. Indole-3-acetamide amidohydrolase
   H2O_H2O + (Indol-3-yl)acetamide_C10H10N2O → NH3_NH3 + Indole-3-acetate_C10H9NO2  (cytoplasm)
   Genes: PAS_chr3_0283

15. gamma-Amino-gamma-cyanobutanoate aminohydrolase
   2 H2O_H2O + 3-Indoleacetonitrile_C10H8N2 → NH3_NH3 + Indole-3-acetate_C10H9NO2  (cytoplasm)
   Genes: PAS_chr2-1_0037 or PAS_chr3_0743 or PAS_chr2-2_0070

16. L-Kynurenine hydrolase
   H2O_H2O + L-Kynurenine_C10H12N2O3 → L-Alanine_C3H7NO2 + Anthranilate_C7H7NO2  (cytoplasm)
   Genes: PAS_chr3_1194

17. Formylkynurenine hydrolase
   H2O_H2O + L-Formylkynurenine_C11H12N2O4 → L-Alanine_C3H7NO2 + Formylanthranilate_C8H7NO3  (cytoplasm)
   Genes: PAS_chr3_1194

18. L-Kynurenine:2-oxoglutarate aminotransferase
   2-Oxoglutarate_C5H6O5 + L-Kynurenine_C10H12N2O3 → L-Glutamate_C5H9NO4 + 4-(2-Aminophenyl)-2,4-dioxobutanoate_C10H9NO4  (cytoplasm)
   Genes: PAS_chr3_1132

19. L-tryptophan:oxygen 2-oxidoreductase (decarboxylating)
   Oxygen_O2 + L-Tryptophan_C11H12N2O2 → H2O_H2O + CO2_CO2 + (Indol-3-yl)acetamide_C10H10N2O  (cytoplasm)

Genes: PAS_chr1-4_0083, PAS_chr2-2_0311, PAS_chr4_0830, PAS_chr3_1132, PAS_chr3_0283, PAS_chr2-1_0037, PAS_chr3_0743, PAS_chr2-2_0070, PAS_chr3_1194, PAS_chr3_0634, PAS_chr2-1_0679

Subsystem: Tryptophan metabolism